One subsystem of Roseibacterium-elongatum (paromita98/RECONSTRUCTION-OF-GENOME-SCALE-METABOLIC-MODEL), a genome-scale metabolic model of Roseicyclus elongatus: 6 reactions and 3 genes.

1. 4-Coumarate:CoA ligase (AMP-forming), EC 6.2.1.12
   ATP + CoA + 4-Coumarate => PPi + H+ + AMP + 4-Coumaroyl-CoA  (cytosol)
   KEGG R01616; MetaNetX MNXR94998

2. Caffeate:CoA ligase (AMP-forming), EC 6.2.1.12
   ATP + CoA + Caffeate => PPi + H+ + AMP + Caffeoyl-CoA  (cytosol)
   KEGG R01943; MetaNetX MNXR96446

3. Ferulate:CoA ligase (AMP-forming), EC 6.2.1.34
   ATP + CoA + Ferulate => PPi + H+ + AMP + Feruloyl-CoA  (cytosol)
   Genes: NZ_CP004372_1_176562_175000 or NZ_CP004372_1_564909_566279 or NZ_CP004372_1_686528_685026
   KEGG R02194; MetaNetX MNXR99582

4. Sinapate:CoA ligase (AMP-forming), EC 6.2.1.12
   ATP + CoA + Sinapate => PPi + H+ + AMP + Sinapoyl-CoA  (cytosol)
   KEGG R02221; MetaNetX MNXR107386

5. trans-Cinnamate:CoA ligase (AMP-forming), EC 6.2.1.12
   ATP + CoA + (E)-Cinnamate => PPi + H+ + AMP + Cinnamoyl-CoA  (cytosol)
   KEGG R02255; MetaNetX MNXR107411

6. 4-coumarate:CoA ligase (AMP-forming), EC 6.2.1.12
   ATP + CoA + 5-Hydroxyferulate => PPi + AMP + 5-Hydroxyferuloyl-CoA  (cytosol)
   KEGG R06583; MetaNetX MNXR110369

Subsystem: phaselate biosynthesis